Fatty acid elongation in Listeria monocytogenes serotype 4a (strain M7)
Subsystem of Path2Models BMID000000142325, a genome-scale metabolic model of Listeria monocytogenes serotype 4a (strain M7). It holds 1 reaction and 1 gene.
The model assigns no subsystems; reactions are grouped by the KEGG pathway of their KEGG reaction, so a group may be only a fragment of its pathway. Arrows are two-way because the pipeline did not curate directions.

reaction | equation | compartment | EC | gene rule | PMID
butanoyl-CoA:acetyl-CoA C-butanoyltransferase | CoA + 3-oxohexanoyl-CoA <=> acetyl-CoA(4-) + butanoyl-CoA | intracellular | 2.3.1.155, 2.3.1.16, 2.3.1.9 | LMM7_1501 | -